iCre1355_mixo (pramotec/GSMN_chlamy): Carbon fixation
Organism: Chlamydomonas reinhardtii
35 reactions and 60 genes.

- 2-Oxoglutarate + L-Alanine <-> L-Glutamate + Pyruvate in the cytosol. alanine aminotransferase, encoded by Cre10.g451950.t1.2 or Cre06.g284700.t1.2.
- H+ + Bicarbonate <-> CO2 + H2O in the cytosol. carbonic anhydrase (EC 4.2.1.1), encoded by Cre13.g607350.t1.2 or Cre04.g223050.t1.2 or Cre04.g223100.t1.2 or Cre09.g405750.t1.1.
- H+ + Bicarbonate <-> CO2 + H2O in the mitochondria. carbonate dehydratase (HCO3 equilibration reaction), irreversible, mitochondrial (EC 4.2.1.1), encoded by Cre09.g415850.t1.2 or Cre12.g516450.t1.2 or Cre05.g248400.t1.2 or Cre05.g248450.t1.2.
- Dihydroxyacetone phosphate + D-Erythrose 4-phosphate -> Sedoheptulose 1,7-bisphosphate in the chloroplast. Sedoheptulose 1,7-bisphosphate D-glyceraldehyde-3-phosphate-lyase (EC 4.1.2, 4.1.2.13), encoded by (Cre01.g006950.t1.1 or Cre01.g006950.t2.1) or Cre02.g093450.t1.2.
- H2O + Sedoheptulose 1,7-bisphosphate -> Phosphate + Sedoheptulose 7-phosphate in the chloroplast. sedoheptulose-bisphosphatase (EC 3.1.3.11, 3.1.3.37), encoded by Cre03.g185550.t1.2.
- alpha-D-Ribose 5-phosphate + D-Xylulose 5-phosphate <-> D-glyceraldehyde 3-phosphate + Sedoheptulose 7-phosphate in the chloroplast. transketolase 1 (EC 2.2.1.1), encoded by Cre02.g080200.t1.2.
- Dihydroxyacetone phosphate <-> D-glyceraldehyde 3-phosphate in the chloroplast. triosephosphate isomerase (EC 5.3.1.1), encoded by Cre01.g029300.t1.2.
- D-Erythrose 4-phosphate + D-Xylulose 5-phosphate <-> beta-D-Fructose 6-phosphate + D-glyceraldehyde 3-phosphate in the chloroplast. transketolase 2 (EC 2.2.1.1), encoded by Cre02.g080200.t1.2.
- 3-Phospho-D-glyceroyl phosphate + H+ + Nicotinamide adenine dinucleotide phosphate - reduced -> D-glyceraldehyde 3-phosphate + Nicotinamide adenine dinucleotide phosphate + Phosphate in the chloroplast. glyceraldehyde-3-phosphate dehydrogenase (NADP+) (phosphorylating) (EC 1.2.1.13, 1.2.1.59), encoded by Cre01.g010900.t1.2.
- H+ + Bicarbonate -> CO2 + H2O in the chloroplast. carbonate dehydratase (HCO3 equilibration reaction), irreversible, chloroplast (EC 4.2.1.1), encoded by Cre09.g415700.t1.2 or Cre12.g485050.t1.2.
- H+ + Nicotinamide adenine dinucleotide phosphate - reduced + Oxaloacetate -> L-Malate + Nicotinamide adenine dinucleotide phosphate in the chloroplast. malate dehydrogenase (NADP+) (EC 1.1.1.299, 1.1.1.82), encoded by Cre09.g410700.t1.2.
- L-Malate + Nicotinamide adenine dinucleotide phosphate <-> CO2 + Nicotinamide adenine dinucleotide phosphate - reduced + Pyruvate in the chloroplast. malate dehydrogenase (oxaloacetate decarboxylating) (NADP+) (EC 1.1.1.40), encoded by Cre14.g629700.t1.1 or (Cre14.g629750.t1.1 or Cre14.g629750.t2.1) or Cre06.g251400.t1.2 or Cre14.g628650.t1.2 or Cre01.g022500.t1.2.
- ATP + Phosphate + Pyruvate -> AMP + 2 H+ + Phosphoenolpyruvate + Diphosphate in the chloroplast. pyruvate phosphate dikinase (EC 2.7.9.1), encoded by Cre10.g424750.t1.2 or Cre17.g734548.t1.1.
- H+ + Nicotinamide adenine dinucleotide - reduced + Oxaloacetate <-> L-Malate + Nicotinamide adenine dinucleotide in the chloroplast. malate dehydrogenase, chloroplast (EC 1.1.1.299, 1.1.1.37), encoded by Cre03.g194850.t1.2 or Cre09.g410700.t1.2.
- 2-Oxoglutarate + L-Aspartate <-> L-Glutamate + Oxaloacetate in the mitochondria. aspartate aminotransferase, mitochondrial, encoded by Cre02.g097900.t1.2 or Cre09.g387726.t1.1 or Cre06.g257950.t1.2 or Cre02.g147302.t1.1.
- H+ + Nicotinamide adenine dinucleotide - reduced + Oxaloacetate <-> L-Malate + Nicotinamide adenine dinucleotide in the mitochondria. malate dehydrogenase, mitochondrial (EC 1.1.1.299, 1.1.1.37), encoded by Cre02.g145800.t1.2.
- L-Malate + Nicotinamide adenine dinucleotide -> CO2 + Nicotinamide adenine dinucleotide - reduced + Pyruvate in the mitochondria. malate dehydrogenase (decarboxylating), encoded by Cre06.g268750.t1.2.
- ATP + Oxaloacetate -> ADP + CO2 + Phosphoenolpyruvate in the mitochondria. phosphoenolpyruvate carboxykinase, mitochondria (EC 4.1.1.49), encoded by Cre02.g141400.t1.2.
- ADP + H+ + Phosphoenolpyruvate -> ATP + Pyruvate in the mitochondria. pyruvate kinase, mitochondrial (EC 2.7.1.40), encoded by Cre12.g533550.t1.1 or Cre10.g426292.t1.1 or Cre05.g234700.t1.1 or Cre03.g144847.t1.1 or (Cre02.g147900.t1.1 or Cre02.g147900.t2.1 or Cre02.g147900.t3.1 or Cre02.g147900.t4.1).
- 3-Phospho-D-glyceroyl phosphate + ADP <-> 3-Phospho-D-glycerate + ATP in the flagellum. phosphoglycerate kinase, flagellar (EC 2.7.2.3), no gene assigned.
- 3-Phospho-D-glyceroyl phosphate + ADP <-> 3-Phospho-D-glycerate + ATP in the chloroplast. phosphoglycerate kinase, chloroplast (EC 2.7.2.3), encoded by Cre11.g467770.t1.1.
- 3-Phospho-D-glycerate + ATP <-> 3-Phospho-D-glyceroyl phosphate + ADP in the cytosol. phosphoglycerate kinase (EC 2.7.2.3), encoded by Cre07.g354250.t1.2.
- 3-Phospho-D-glyceroyl phosphate + H+ + Nicotinamide adenine dinucleotide phosphate - reduced -> D-glyceraldehyde 3-phosphate + Nicotinamide adenine dinucleotide phosphate + Phosphate in the cytosol. glyceraldehyde-3-phosphate dehydrogenase (NADP+) (phosphorylating), encoded by Cre12.g556600.t1.2.
- 3-Phospho-D-glyceroyl phosphate + ADP <-> 3-Phospho-D-glycerate + ATP in the mitochondria. phosphoglycerate kinase, mitochondrial (EC 2.7.2.3), no gene assigned.
- ADP + H+ + Phosphoenolpyruvate -> ATP + Pyruvate in the flagellum. pyruvate kinase, flagellar (EC 2.7.1.40), encoded by Cre12.g533550.t1.1 or Cre10.g426292.t1.1 or Cre05.g234700.t1.1 or Cre03.g144847.t1.1 or (Cre02.g147900.t1.1 or Cre02.g147900.t2.1 or Cre02.g147900.t3.1 or Cre02.g147900.t4.1).
- alpha-D-Ribose 5-phosphate <-> D-Ribulose 5-phosphate in the chloroplast. ribose-5-phosphate isomerase (EC 5.3.1.6), encoded by Cre03.g187450.t1.2.
- ATP + D-Ribulose 5-phosphate -> ADP + H+ + D-Ribulose 1,5-bisphosphate in the chloroplast. phosphoribulokinase (EC 2.7.1.19), encoded by Cre12.g554800.t1.2.
- CO2 + H2O + D-Ribulose 1,5-bisphosphate -> 2 3-Phospho-D-glycerate + 2 H+ in the chloroplast. ribulose-bisphosphate carboxylase (EC 4.1.1.39), encoded by rbcL and (Cre02.g120100.t1.2 or Cre02.g120150.t1.2).
- D-Ribulose 5-phosphate <-> D-Xylulose 5-phosphate in the chloroplast. D-Ribulose-5-Phosphate 3-Epimerase (EC 5.1.3.1), encoded by Cre12.g511900.t1.2.
- D-Ribulose 5-phosphate <-> D-Xylulose 5-phosphate in the cytosol. D-Ribulose-5-Phosphate 3-Epimerase (EC 5.1.3.1), encoded by Cre02.g116450.t1.2.
- H+ + Nicotinamide adenine dinucleotide - reduced + Oxaloacetate <-> L-Malate + Nicotinamide adenine dinucleotide in the flagellum. malate dehydrogenase, flagellar (EC 1.1.1.299, 1.1.1.37), encoded by Cre12.g483950.t1.2.
- H+ + Nicotinamide adenine dinucleotide - reduced + Oxaloacetate <-> L-Malate + Nicotinamide adenine dinucleotide in the glyoxysome. malate dehydrogenase (NAD), encoded by Cre10.g423250.t1.2.
- CO2 + H2O + Phosphoenolpyruvate -> H+ + Oxaloacetate + Phosphate in the cytosol. phosphoenolpyruvate carboxylase (EC 4.1.1.31), encoded by Cre11.g476325.t1.1 or Cre03.g171950.t1.1 or Cre16.g673852.t1.1.
- ATP + Oxaloacetate -> ADP + CO2 + Phosphoenolpyruvate in the cytosol. phosphoenolpyruvate carboxykinase (EC 4.1.1.49), encoded by Cre02.g141400.t1.2.
- ADP + H+ + Phosphoenolpyruvate -> ATP + Pyruvate in the cytosol. pyruvate kinase (EC 2.7.1.40), encoded by Cre12.g533550.t1.1 or Cre06.g280950.t1.2 or Cre10.g426292.t1.1 or Cre05.g234700.t1.1 or Cre03.g144847.t1.1 or (Cre02.g147900.t1.1 or Cre02.g147900.t2.1 or Cre02.g147900.t3.1 or Cre02.g147900.t4.1).